A KEGG organism pathway
Organism: Halobacterium sp. DL1 (Prokaryotes > Archaea > Methanobacteriota > Halobacterium) (part 2 of 2)
The steps and any description are KEGG's general ones. This genome's genes are matched to them by orthology.

Further reactions:
Oxaloacetate <=> Phosphoenolpyruvate. ATP + Oxaloacetate <=> ADP + Phosphoenolpyruvate + CO2 (R00341, EC 4.1.1.49). Catalysed by phosphoenolpyruvate carboxykinase (ATP): HALDL1_12670.
(S)-Malate <=> Pyruvate + CO2. (S)-Malate + NADP+ <=> Pyruvate + CO2 + NADPH + H+ (R00216, EC 1.1.1.40). Catalysed by malate dehydrogenase (oxaloacetate-decarboxylating)(NADP+): HALDL1_12920.
3'-Phosphoadenylyl sulfate <=> Sulfite. Thioredoxin + 3'-Phosphoadenylyl sulfate <=> Thioredoxin disulfide + Sulfite + Adenosine 3',5'-bisphosphate (R02021, EC 1.8.4.8). Catalysed by phosphoadenosine phosphosulfate reductase: HALDL1_06465.
2-Oxo-2,3-dihydrofuran-5-acetate <=> 3-Oxoadipate. 2-Oxo-2,3-dihydrofuran-5-acetate + H2O <=> 3-Oxoadipate (R02991, EC 3.1.1.24). Catalysed by 3-oxoadipate enol-lactonase: HALDL1_12380.
Ectoine <=> N(alpha)-Acetyl-L-2,4-diaminobutyrate. Ectoine + H2O <=> N(alpha)-Acetyl-L-2,4-diaminobutyrate (R09800, EC 3.5.4.44). Catalysed by ectoine hydrolase: HALDL1_11275.
Nitrite <=> Ammonia. Ammonia + 2 H2O + 6 Oxidized ferredoxin <=> Nitrite + 6 Reduced ferredoxin + 6 H+ (R00790, EC 1.7.7.1). Catalysed by ferredoxin-nitrite reductase: HALDL1_02570.
Thiosulfate <=> Sulfate. Thiosulfate + 5 H2O + 8 Ferricytochrome c <=> 2 Sulfate + 8 Ferrocytochrome c + 10 H+ (R10151). Catalysed by S-sulfosulfanyl-L-cysteine sulfohydrolase: HALDL1_00195.
(Z)-But-2-ene-1,2,3-tricarboxylate <=> (2S,3R)-3-Hydroxybutane-1,2,3-tricarboxylate. (2S,3R)-3-Hydroxybutane-1,2,3-tricarboxylate <=> (Z)-But-2-ene-1,2,3-tricarboxylate + H2O (R04425, EC 4.2.1.99). Catalysed by aconitate hydratase A / 2-methylisocitrate dehydratase: HALDL1_00170, HALDL1_02930.
Nitrous oxide <=> Nitrogen. Nitrogen + 2 Ferricytochrome c + H2O <=> Nitrous oxide + 2 Ferrocytochrome c + 2 H+ (R02804, EC 1.7.2.4). Catalysed by nitrous-oxide reductase: HALDL1_02640.
Acetaldehyde <=> Acetate. Acetaldehyde + NAD+ + H2O <=> Acetate + NADH + H+ (R00710, EC 1.2.1.3). Catalysed by aldehyde dehydrogenase (NAD+): HALDL1_02675, HALDL1_08285, HALDL1_12375, HALDL1_15555.
Succinate + 2-Hydroxy-2,4-pentadienoate <=> 2-Hydroxy-6-oxonona-2,4-diene-1,9-dioate. 2-Hydroxy-2,4-pentadienoate + Succinate <=> 2-Hydroxy-6-oxonona-2,4-diene-1,9-dioate + H2O (R02603, EC 3.7.1.14). Catalysed by 2-hydroxy-6-oxonona-2,4-dienedioate hydrolase: HALDL1_15825.
Pyruvate <=> Phosphoenolpyruvate. ATP + Pyruvate <=> ADP + Phosphoenolpyruvate (R00200, EC 2.7.1.40). Catalysed by pyruvate kinase: HALDL1_05795.
Phosphoenolpyruvate <=> Enolpyruvoyl-2-diphospho-5'-guanosine. Phosphoenolpyruvate + GTP <=> Enolpyruvoyl-2-diphospho-5'-guanosine + Diphosphate (R12646, EC 2.7.7.105). Catalysed by 2-phospho-L-lactate/phosphoenolpyruvate guanylyltransferase: HALDL1_14650.
Enolpyruvoyl-2-diphospho-5'-guanosine + 7,8-Didemethyl-8-hydroxy-5-deazariboflavin <=> Dehydro coenzyme F420-0. Enolpyruvoyl-2-diphospho-5'-guanosine + 7,8-Didemethyl-8-hydroxy-5-deazariboflavin <=> GMP + Dehydro coenzyme F420-0 (R12648, EC 2.7.8.28). Catalysed by LPPG:FO 2-phospho-L-lactate transferase: HALDL1_12565.
Pyruvate <=> Acetyl-CoA. Pyruvate + CoA + NAD+ <=> Acetyl-CoA + CO2 + NADH + H+ (R00209, EC 1.2.1.104). Catalysed by pyruvate dehydrogenase E1 component subunit alpha: HALDL1_02415, HALDL1_08745, HALDL1_11250, HALDL1_14615; pyruvate dehydrogenase E1 component subunit beta: HALDL1_02410, HALDL1_08750, HALDL1_11245; dihydrolipoyl dehydrogenase: HALDL1_02400, HALDL1_04660; pyruvate dehydrogenase E2 component (dihydrolipoyllysine-residue acetyltransferase): HALDL1_02405, HALDL1_11240.
Succinate semialdehyde <=> Succinate. Succinate semialdehyde + NAD+ + H2O <=> Succinate + NADH + H+ (R00713, EC 1.2.1.16). Catalysed by succinate-semialdehyde dehydrogenase / glutarate-semialdehyde dehydrogenase: HALDL1_10205, HALDL1_11320, gabD2.
Succinate semialdehyde <=> Succinate. Succinate semialdehyde + NADP+ + H2O <=> Succinate + NADPH + H+ (R00714, EC 1.2.1.16, 1.2.1.79). Catalysed by succinate-semialdehyde dehydrogenase / glutarate-semialdehyde dehydrogenase: HALDL1_10205, HALDL1_11320, gabD2.
(S)-3-Hydroxybutanoyl-CoA <=> Acetoacetyl-CoA. (S)-3-Hydroxybutanoyl-CoA + NADP+ <=> Acetoacetyl-CoA + NADPH + H+ (R01976, EC 1.1.1.157). Catalysed by 3-hydroxybutyryl-CoA dehydrogenase: HALDL1_07585, HALDL1_07785.
L-Glutamate <=> L-Glutamine. 2 L-Glutamate + 2 Oxidized ferredoxin <=> L-Glutamine + 2-Oxoglutarate + 2 Reduced ferredoxin + 2 H+ (R00021, EC 1.4.7.1). Catalysed by glutamate synthase (ferredoxin): HALDL1_06165.
L-Glutamate <=> 2-Oxoglutarate. L-Glutamate + NAD+ + H2O <=> 2-Oxoglutarate + Ammonia + NADH + H+ (R00243, EC 1.4.1.3). Catalysed by glutamate dehydrogenase (NAD(P)+): HALDL1_07330, HALDL1_07770.
2-Oxoglutarate <=> Succinyl-CoA. 2-Oxoglutarate + CoA + NAD+ <=> Succinyl-CoA + CO2 + NADH + H+ (R08549, EC 1.2.1.105). Catalysed by dihydrolipoyl dehydrogenase: HALDL1_02400, HALDL1_04660.
4-Aminobutanoate <=> Succinate semialdehyde. 4-Aminobutanoate + 2-Oxoglutarate <=> Succinate semialdehyde + L-Glutamate (R01648, EC 2.6.1.19). Catalysed by 4-aminobutyrate aminotransferase: HALDL1_11265, HALDL1_12065.
L-Glutamate <=> L-Glutamyl-tRNA(Glu). tRNA(Glu) + L-Glutamate + ATP <=> L-Glutamyl-tRNA(Glu) + Diphosphate + AMP (R05578, EC 6.1.1.17). Catalysed by glutamyl-tRNA synthetase: HALDL1_11715.
L-Glutamyl-tRNA(Glu) <=> (S)-4-Amino-5-oxopentanoate. L-Glutamyl-tRNA(Glu) + NADPH + H+ <=> (S)-4-Amino-5-oxopentanoate + tRNA(Glu) + NADP+ (R04109, EC 1.2.1.70). Catalysed by glutamyl-tRNA reductase: HALDL1_13865.
(S)-4-Amino-5-oxopentanoate <=> 5-Aminolevulinate. 5-Aminolevulinate <=> (S)-4-Amino-5-oxopentanoate (R02272, EC 5.4.3.8). Catalysed by glutamate-1-semialdehyde 2,1-aminomutase: HALDL1_16305.
5-Aminolevulinate <=> Porphobilinogen. 2 5-Aminolevulinate <=> Porphobilinogen + 2 H2O (R00036, EC 4.2.1.24). Catalysed by porphobilinogen synthase: HALDL1_16280.
Porphobilinogen <=> Hydroxymethylbilane. 4 Porphobilinogen + H2O <=> Hydroxymethylbilane + 4 Ammonia (R00084, EC 2.5.1.61). Catalysed by hydroxymethylbilane synthase: HALDL1_16315.
Hydroxymethylbilane <=> Uroporphyrinogen III. Hydroxymethylbilane <=> Uroporphyrinogen III + H2O (R03165, EC 4.2.1.75). Catalysed by uroporphyrinogen-III synthase: HALDL1_16325.
Uroporphyrinogen III <=> Precorrin 2. 2 S-Adenosyl-L-methionine + Uroporphyrinogen III <=> 2 S-Adenosyl-L-homocysteine + Precorrin 2 (R03194, EC 2.1.1.107). Catalysed by uroporphyrin-III C-methyltransferase: HALDL1_16320.
Isocitrate <=> Glyoxylate. Isocitrate <=> Succinate + Glyoxylate (R00479, EC 4.1.3.1). Catalysed by isocitrate/methylisocitrate lyase: HALDL1_15305.
3-Phospho-D-glycerate <=> 3-Phosphonooxypyruvate. 3-Phospho-D-glycerate + NAD+ <=> 3-Phosphonooxypyruvate + NADH + H+ (R01513, EC 1.1.1.95). Catalysed by D-3-phosphoglycerate dehydrogenase / 2-oxoglutarate reductase: HALDL1_01590.
D-Ribose 5-phosphate <=> 5-Phospho-alpha-D-ribose 1-diphosphate. ATP + D-Ribose 5-phosphate <=> AMP + 5-Phospho-alpha-D-ribose 1-diphosphate (R01049, EC 2.7.6.1). Catalysed by ribose-phosphate pyrophosphokinase: HALDL1_16090.
L-Serine <=> O-Acetyl-L-serine. L-Serine + Acetyl-CoA <=> O-Acetyl-L-serine + CoA (R00586, EC 2.3.1.30). Catalysed by serine O-acetyltransferase: HALDL1_12345.
Hydrogen sulfide + O-Acetyl-L-serine <=> Acetate + L-Cysteine. O-Acetyl-L-serine + Hydrogen sulfide <=> L-Cysteine + Acetate (R00897, EC 2.5.1.47). Catalysed by cysteine synthase: HALDL1_09945.
L-Serine <=> 5,10-Methylenetetrahydromethanopterin. L-Serine + 5,6,7,8-Tetrahydromethanopterin <=> 5,10-Methylenetetrahydromethanopterin + Glycine + H2O (R09099, EC 2.1.2.1). Catalysed by glycine hydroxymethyltransferase: glyA.
2-Phospho-D-glycerate <=> 3-Phospho-D-glycerate (R01518, EC 5.4.2.12). Catalysed by 2,3-bisphosphoglycerate-independent phosphoglycerate mutase: HALDL1_14455.
alpha-D-Glucose 6-phosphate <=> beta-D-Fructose 6-phosphate (R02740, EC 5.3.1.9). Catalysed by glucose-6-phosphate isomerase: HALDL1_14880.
2,3-Dihydroxytoluene <=> 2-Hydroxy-6-keto-2,4-heptadienoate. 2,3-Dihydroxytoluene + Oxygen <=> 2-Hydroxy-6-keto-2,4-heptadienoate (R04089, EC 1.13.11.2). Catalysed by catechol 2,3-dioxygenase: HALDL1_05275.
L-Aspartate 4-semialdehyde <=> (2S,4S)-4-Hydroxy-2,3,4,5-tetrahydrodipicolinate. L-Aspartate 4-semialdehyde + Pyruvate <=> (2S,4S)-4-Hydroxy-2,3,4,5-tetrahydrodipicolinate + H2O (R10147, EC 4.3.3.7). Catalysed by 4-hydroxy-tetrahydrodipicolinate synthase: HALDL1_06275.
5-Hydroxyectoine <=> (2S,3S)-2-Acetamido-3-hydroxy-4-aminobutyrate. 5-Hydroxyectoine + H2O <=> (2S,3S)-2-Acetamido-3-hydroxy-4-aminobutyrate (R13638, EC 3.5.4.44). Catalysed by ectoine hydrolase: HALDL1_11275.
3-Oxopimeloyl-CoA <=> Glutaryl-CoA. 3-Oxopimeloyl-CoA + CoA <=> Glutaryl-CoA + Acetyl-CoA (R05586, EC 2.3.1.16). Catalysed by acetyl-CoA acyltransferase: HALDL1_15175.
Urea <=> HCO3- + Ammonia. Urea + 2 H2O <=> HCO3- + 2 Ammonia (R13420, EC 3.5.1.5). Catalysed by urease subunit alpha: ureC (HALDL1_02600); urease subunit beta: HALDL1_02595; urease subunit gamma: HALDL1_02605.
Ammonia <=> L-Glutamine. ATP + L-Glutamate + Ammonia <=> ADP + Orthophosphate + L-Glutamine (R00253, EC 6.3.1.2). Catalysed by glutamine synthetase: HALDL1_15330.
Acrylic acid <=> Acrylamide. Acrylic acid + Ammonia <=> Acrylamide + H2O (R05551, EC 3.5.1.4). Catalysed by amidase: HALDL1_04305, HALDL1_10345.
Thiosulfate <=> Sulfite. Thiosulfate + Cyanide ion <=> Sulfite + Thiocyanate (R01931, EC 2.8.1.1). Catalysed by thiosulfate/3-mercaptopyruvate sulfurtransferase: HALDL1_16760, HALDL1_16765.
UDP-glucose <=> UDP-glucuronate. UDP-glucose + H2O + 2 NAD+ <=> UDP-glucuronate + 2 NADH + 2 H+ (R00286, EC 1.1.1.22). Catalysed by UDPglucose 6-dehydrogenase: HALDL1_11090.
O-Phospho-L-serine <=> L-Serine. O-Phospho-L-serine + H2O <=> L-Serine + Orthophosphate (R00582, EC 3.1.3.3). Catalysed by phosphoserine phosphatase: HALDL1_01575.
D-Fructose 1-phosphate <=> Glycerone phosphate. D-Fructose 1-phosphate <=> Glycerone phosphate + D-Glyceraldehyde (R02568, EC 4.1.2.13). Catalysed by fructose-bisphosphate aldolase, class I: HALDL1_07595; fructose-bisphosphate aldolase / 2-amino-3,7-dideoxy-D-threo-hept-6-ulosonate synthase: HALDL1_05725.
beta-D-Glucose <=> beta-D-Glucose 6-phosphate. ATP + beta-D-Glucose <=> ADP + beta-D-Glucose 6-phosphate (R01600, EC 2.7.1.2). Catalysed by glucokinase: HALDL1_08280.
alpha-D-Glucose <=> alpha-D-Glucose 6-phosphate. ATP + alpha-D-Glucose <=> ADP + alpha-D-Glucose 6-phosphate (R01786, EC 2.7.1.2). Catalysed by glucokinase: HALDL1_08280.
D-Glucose 1-phosphate <=> alpha-D-Glucose 6-phosphate (R00959, EC 5.4.2.2). Catalysed by phosphomannomutase / phosphoglucomutase: HALDL1_16105.
Butanal <=> Butanoyl-CoA. Butanal + CoA + NAD+ <=> Butanoyl-CoA + NADH + H+ (R01172, EC 1.2.1.10). Catalysed by acetaldehyde dehydrogenase: HALDL1_15850.
Benzoyl phosphate <=> Benzoate. Benzoyl phosphate + H2O <=> Benzoate + Orthophosphate (R01421, EC 3.6.1.7). Catalysed by acylphosphatase: HALDL1_09805.
Pyridoxine <=> Pyridoxal. Pyridoxine + NADP+ <=> Pyridoxal + NADPH + H+ (R01708, EC 1.1.1.65). Catalysed by pyridoxine 4-dehydrogenase: HALDL1_03510.
L-Homoserine <=> O-Phospho-L-homoserine. ATP + L-Homoserine <=> ADP + O-Phospho-L-homoserine (R01771, EC 2.7.1.39). Catalysed by homoserine kinase: HALDL1_14010.
O-Phospho-L-homoserine <=> L-Threonine. O-Phospho-L-homoserine + H2O <=> L-Threonine + Orthophosphate (R01466, EC 4.2.3.1). Catalysed by threonine synthase: HALDL1_01610, HALDL1_06855, HALDL1_15435.
L-Threonine <=> Glycine. L-Threonine <=> Glycine + Acetaldehyde (R00751, EC 4.1.2.48). Catalysed by threonine aldolase: HALDL1_01715.
L-Homoserine <=> L-Aspartate 4-semialdehyde. L-Homoserine + NAD+ <=> L-Aspartate 4-semialdehyde + NADH + H+ (R01773, EC 1.1.1.3). Catalysed by homoserine dehydrogenase: HALDL1_03345.
L-Homoserine <=> L-Aspartate 4-semialdehyde. L-Homoserine + NADP+ <=> L-Aspartate 4-semialdehyde + NADPH + H+ (R01775, EC 1.1.1.3). Catalysed by homoserine dehydrogenase: HALDL1_03345.
L-Homoserine <=> O-Succinyl-L-homoserine. Succinyl-CoA + L-Homoserine <=> CoA + O-Succinyl-L-homoserine (R01777, EC 2.3.1.46). Catalysed by homoserine O-acetyltransferase/O-succinyltransferase: HALDL1_01550.
4-Hydroxyphenylacetate <=> 3,4-Dihydroxyphenylacetate. 4-Hydroxyphenylacetate + Oxygen + NADH + H+ <=> 3,4-Dihydroxyphenylacetate + NAD+ + H2O (R02698, EC 1.14.14.9). Catalysed by 4-hydroxyphenylacetate 3-monooxygenase: HALDL1_15845.
N-Succinyl-LL-2,6-diaminoheptanedioate <=> LL-2,6-Diaminoheptanedioate. N-Succinyl-LL-2,6-diaminoheptanedioate + H2O <=> Succinate + LL-2,6-Diaminoheptanedioate (R02734, EC 3.5.1.18). Catalysed by succinyl-diaminopimelate desuccinylase: HALDL1_06250.
LL-2,6-Diaminoheptanedioate <=> meso-2,6-Diaminoheptanedioate (R02735, EC 5.1.1.7). Catalysed by diaminopimelate epimerase: HALDL1_06255.
meso-2,6-Diaminoheptanedioate <=> L-Lysine. meso-2,6-Diaminoheptanedioate <=> L-Lysine + CO2 (R00451, EC 4.1.1.20). Catalysed by diaminopimelate decarboxylase: HALDL1_06260.
7-Methyl-3-oxo-6-octenoyl-CoA <=> 5-Methylhex-4-enoyl-CoA + Acetyl-CoA. 7-Methyl-3-oxo-6-octenoyl-CoA + CoA <=> 5-Methylhex-4-enoyl-CoA + Acetyl-CoA (R08091, EC 2.3.1.16). Catalysed by acetyl-CoA acyltransferase: HALDL1_15175.
5-Methyl-3-oxo-4-hexenoyl-CoA <=> 3-Methylcrotonyl-CoA. 5-Methyl-3-oxo-4-hexenoyl-CoA + CoA <=> 3-Methylcrotonyl-CoA + Acetyl-CoA (R08095, EC 2.3.1.16). Catalysed by acetyl-CoA acyltransferase: HALDL1_15175.
2,3,4,5-Tetrahydrodipicolinate <=> (2S,4S)-4-Hydroxy-2,3,4,5-tetrahydrodipicolinate. 2,3,4,5-Tetrahydrodipicolinate + NAD+ + H2O <=> (2S,4S)-4-Hydroxy-2,3,4,5-tetrahydrodipicolinate + NADH + H+ (R04198, EC 1.17.1.8). Catalysed by 4-hydroxy-tetrahydrodipicolinate reductase: HALDL1_06270.
2,3,4,5-Tetrahydrodipicolinate <=> (2S,4S)-4-Hydroxy-2,3,4,5-tetrahydrodipicolinate. 2,3,4,5-Tetrahydrodipicolinate + NADP+ + H2O <=> (2S,4S)-4-Hydroxy-2,3,4,5-tetrahydrodipicolinate + NADPH + H+ (R04199, EC 1.17.1.8). Catalysed by 4-hydroxy-tetrahydrodipicolinate reductase: HALDL1_06270.
2,3,4,5-Tetrahydrodipicolinate <=> N-Succinyl-2-L-amino-6-oxoheptanedioate. Succinyl-CoA + 2,3,4,5-Tetrahydrodipicolinate + H2O <=> CoA + N-Succinyl-2-L-amino-6-oxoheptanedioate (R04365, EC 2.3.1.117). Catalysed by 2,3,4,5-tetrahydropyridine-2,6-dicarboxylate N-succinyltransferase: HALDL1_06265.
3-Sulfocatechol <=> 2-Hydroxymuconate. 3-Sulfocatechol + Oxygen + H2O <=> 2-Hydroxymuconate + Sulfite (R07795, EC 1.13.11.2). Catalysed by catechol 2,3-dioxygenase: HALDL1_05275.
Chloroacetaldehyde <=> Chloroacetic acid. Chloroacetaldehyde + NAD+ + H2O <=> Chloroacetic acid + NADH + H+ (R05286, EC 1.2.1.3). Catalysed by aldehyde dehydrogenase (NAD+): HALDL1_02675, HALDL1_08285, HALDL1_12375, HALDL1_15555.
Chloroacetic acid <=> Glycolate. Chloroacetic acid + H2O <=> Glycolate + Hydrochloric acid (R05287, EC 3.8.1.2). Catalysed by 2-haloacid dehalogenase: HALDL1_03915.
trans-3-Chloroallyl aldehyde <=> trans-3-Chloroacrylic acid. trans-3-Chloroallyl aldehyde + H2O <=> trans-3-Chloroacrylic acid + 2 H+ (R05237, EC 1.2.1.3). Catalysed by aldehyde dehydrogenase (NAD+): HALDL1_02675, HALDL1_08285, HALDL1_12375, HALDL1_15555.
cis-3-Chloroallyl aldehyde <=> cis-3-Chloroacrylic acid. cis-3-Chloroallyl aldehyde + H2O <=> cis-3-Chloroacrylic acid + 2 H+ (R05238, EC 1.2.1.3). Catalysed by aldehyde dehydrogenase (NAD+): HALDL1_02675, HALDL1_08285, HALDL1_12375, HALDL1_15555.
3-Vinylcatechol <=> 2-Hydroxy-6-oxoocta-2,4,7-trienoate. 3-Vinylcatechol + Oxygen <=> 2-Hydroxy-6-oxoocta-2,4,7-trienoate (R05404, EC 1.13.11.2). Catalysed by catechol 2,3-dioxygenase: HALDL1_05275.
Benzoylacetyl-CoA <=> Benzoyl-CoA. Benzoylacetyl-CoA + CoA <=> Benzoyl-CoA + Acetyl-CoA (R05506, EC 2.3.1.16). Catalysed by acetyl-CoA acyltransferase: HALDL1_15175.
4-Chlorocatechol <=> 5-Chloro-2-hydroxymuconic semialdehyde. 4-Chlorocatechol + Oxygen <=> 5-Chloro-2-hydroxymuconic semialdehyde (R05406, EC 1.13.11.2). Catalysed by catechol 2,3-dioxygenase: HALDL1_05275.
2-Phenylacetamide <=> Phenylacetic acid. 2-Phenylacetamide + H2O <=> Phenylacetic acid + Ammonia (R02540, EC 3.5.1.4). Catalysed by amidase: HALDL1_04305, HALDL1_10345.
Benzamide <=> Benzoate. Benzamide + H2O <=> Benzoate + Ammonia (R05590, EC 3.5.1.4). Catalysed by amidase: HALDL1_04305, HALDL1_10345.
2,4-Diamino-6-nitrotoluene <=> 2,4-Diamino-6-hydroxylaminotoluene (R08034, EC 1.2.7.1). Catalysed by pyruvate ferredoxin oxidoreductase alpha subunit: HALDL1_11590; pyruvate ferredoxin oxidoreductase beta subunit: HALDL1_11585.
3,24-Dioxocholest-4-en-26-oyl-CoA <=> 3-Oxochol-4-en-24-oyl-CoA. 3,24-Dioxocholest-4-en-26-oyl-CoA + CoA <=> 3-Oxochol-4-en-24-oyl-CoA + Propanoyl-CoA (R13467, EC 2.3.1.16). Catalysed by acetyl-CoA acyltransferase: HALDL1_15175.
3,22-Dioxochol-4-en-24-oyl-CoA <=> 3-Oxopregnene-20-carboxyl-CoA. 3,22-Dioxochol-4-en-24-oyl-CoA + CoA <=> 3-Oxopregnene-20-carboxyl-CoA + Acetyl-CoA (R13471, EC 2.3.1.16). Catalysed by acetyl-CoA acyltransferase: HALDL1_15175.
3-[(3aS,4S,5R,7aS)-5-Hydroxy-7a-methyl-1-oxooctahydro-1H-inden-4-yl]-3-oxopropanoyl-CoA <=> (3aS,4S,5R,7aS)-5-Hydroxy-7a-methyl-1-oxooctahydro-1H-indene-4-carboxyl-CoA + Acetyl-CoA. 3-[(3aS,4S,5R,7aS)-5-Hydroxy-7a-methyl-1-oxooctahydro-1H-inden-4-yl]-3-oxopropanoyl-CoA + CoA <=> (3aS,4S,5R,7aS)-5-Hydroxy-7a-methyl-1-oxooctahydro-1H-indene-4-carboxyl-CoA + Acetyl-CoA (R13479, EC 2.3.1.16). Catalysed by acetyl-CoA acyltransferase: HALDL1_15175.
9-Carboxy-6-methyl-3,7-dioxononanoyl-CoA <=> 7-Carboxy-4-methyl-5-oxoheptanoyl-CoA. 9-Carboxy-6-methyl-3,7-dioxononanoyl-CoA + CoA <=> 7-Carboxy-4-methyl-5-oxoheptanoyl-CoA + Acetyl-CoA (R13483, EC 2.3.1.16). Catalysed by acetyl-CoA acyltransferase: HALDL1_15175.

The pathway described above: Microbial metabolism in diverse environments - Halobacterium sp. DL1
KEGG pathway hdl01120

Modules complete in this genome:
F420 biosynthesis, archaea (M00378)

Related pathways:
Glycolysis / Gluconeogenesis; Citrate cycle (TCA cycle); Pentose phosphate pathway; Fructose and mannose metabolism; Ascorbate and aldarate metabolism; Purine metabolism; Glycine, serine and threonine metabolism; Lysine biosynthesis; Lysine degradation; Tyrosine metabolism; Phenylalanine metabolism; Chlorocyclohexane and chlorobenzene degradation; Benzoate degradation; Inositol phosphate metabolism; Pyruvate metabolism; Dioxin degradation; Xylene degradation; Chloroalkane and chloroalkene degradation; Aminobenzoate degradation; Glyoxylate and dicarboxylate metabolism; Styrene degradation; Methane metabolism; Carbon fixation by Calvin cycle; Other carbon fixation pathways; Vitamin B6 metabolism; Nicotinate and nicotinamide metabolism; Atrazine degradation; Pinene, camphor and geraniol degradation; Nitrogen metabolism; Sulfur metabolism
